AGORA2 Salmonella enterica subsp enterica serovar Enteritidis str 2010 1237: Galactose metabolism
Organism: Salmonella enterica subsp enterica serovar Enteritidis str 2010 1237
9 reactions and 10 genes.

reaction | equation | compartment | EC | gene rule | PMID
GALCTND: galactonate dehydratase | D-Galactonate -> 2-Dehydro-3-deoxy-D-galactonate + Water | cytosol | 4.2.1.6 | YOU_RS0121095 | -
DDGALK: 2-dehydro-3-deoxygalactonokinase | 2-Dehydro-3-deoxy-D-galactonate + ATP -> 2-Dehydro-3-deoxy-D-galactonate 6-phosphate + ADP + proton | cytosol | 2.7.1.58 | YOU_RS0121085 | -
DDPGALA: 2-dehydro-3-deoxy-6-phosphogalactonate aldolase | 2-Dehydro-3-deoxy-D-galactonate 6-phosphate <-> Glyceraldehyde 3-phosphate + Pyruvate | cytosol | 4.1.2.21 | YOU_RS0121090 | -
GALK: Galactokinase | ATP + D-Galactose -> ADP + D-galactopyranose 1-phosphate + proton | cytosol | 2.7.1.6 | YOU_RS0110360 | -
GALT: Galactose-1-Phosphate Uridylyltransferase | D-galactopyranose 1-phosphate + proton + UTP <-> Diphosphate + UDP-D-galactose(2-) | cytosol | 2.7.7.10, 2.7.7.64 | YOU_RS0110365 | -
UDPG4E: UDPglucose 4-Epimerase | UDPglucose <-> UDP-D-galactose(2-) | cytosol | 5.1.3.2 | YOU_RS0113740 or YOU_RS0110370 | -
UGLT: UDPglucose-Hexose-1-Phosphate Uridylyltransferase | D-galactopyranose 1-phosphate + UDPglucose <-> D-Glucose 1-phosphate + UDP-D-galactose(2-) | cytosol | 2.7.7.12 | - | -
GALU: UTP-Glucose-1-Phosphate Uridylyltransferase | D-Glucose 1-phosphate + proton + UTP <-> Diphosphate + UDPglucose | cytosol | 2.7.7.9 | YOU_RS0113785 or YOU_RS0102400 | -
GLTPD: Galactitol-1-phosphate dehydrogenase | Galactitol 1-phosphate + Nicotinamide adenine dinucleotide <-> proton + Nicotinamide adenine dinucleotide - reduced + D-Tagatose 6-phosphate | cytosol | 1.1.1.251 | YOU_RS0115670 | -